One subsystem of AGORA2 Escherichia coli 2848050, a genome-scale metabolic model of Escherichia coli 2848050, version 2.01: 9 reactions and 20 genes.

1. N-acetylglutamate synthase, EC 2.3.1.1
   Acetyl-CoA + L-glutamate -> N-acetyl-L-glutamate(2-) + Coenzyme A + proton  (cytosol)
   Genes: 1116127.3.3109_1.peg
   MetaNetX MNXR30582

2. Acetylornithine deacetylase, reversible, EC 3.5.1.14, 3.5.1.16
   N(2)-acetyl-L-ornithine + Water <-> Acetate + Ornithine  (cytosol)
   Genes: 1116127.3.1476_14.peg or 1116127.3.1899_10.peg or 1116127.3.2927_14.peg or 1116127.3.3653_8.peg
   MetaNetX MNXR30607

3. Glycine Amidinotransferase, Cytosolic, EC 2.1.4.1
   L-arginine + Glycine <-> guanidinoacetic acid + Ornithine  (cytosol)
   Genes: EC2848050_RS21950 or EC2848050_RS00020 or WP_001582253.1 or WP_001716810.1 or EC2848050_RS13835 or EC2848050_RS04525
   MetaNetX MNXR100312

4. ornithine carbamoyltransferase, EC 2.1.3.3
   Carbamoyl phosphate + Ornithine <-> L-citrulline + proton + hydrogenphosphate  (cytosol)
   Genes: 1116127.3.4638_21.peg
   MetaNetX MNXR51003

5. Ornithine Decarboxylase, EC 4.1.1.17
   proton + Ornithine -> Carbon dioxide + Putrescine  (cytosol)
   Genes: (WP_001716917.1 or EC2848050_RS03750 or EC2848050_RS16810) or (WP_001120711.1 or EC2848050_RS15965)
   Rhea 22967; KEGG R00670; MetaNetX MNXR102209

6. Spermidine Synthase, EC 2.5.1.16
   S-Adenosylmethioninamine + Putrescine -> 5-Methylthioadenosine + proton + Spermidine  (cytosol)
   Genes: EC2848050_RS00605
   KEGG R01920; MetaNetX MNXR95860

7. N-acetyl-g-glutamyl-phosphate reductase, EC 1.2.1.38
   2-acetamido-5-oxopentanoate + Nicotinamide adenine dinucleotide phosphate + hydrogenphosphate <-> N-acetyl-L-gamma-glutamyl phosphate(3-) + proton + Nicotinamide adenine dinucleotide phosphate - reduced  (cytosol)
   Genes: 1116127.3.4314_5.peg
   MetaNetX MNXR571

8. L-Glutamate 5-Semialdehyde Dehydratase (Spontaneous)
   L-Glutamate 5-semialdehyde -> 1-Pyrroline-5-carboxylate + Water + proton  (cytosol)
   Rhea 28237; KEGG R03314; MetaNetX MNXR99897

9. L-Glutamine:Pyruvate Aminotransferase, EC 2.6.1.15
   L-glutamine + Pyruvate -> 2-oxoglutaramate + L-alanine  (cytosol)
   Genes: WP_001296747.1
   KEGG R00576; MetaNetX MNXR105309

Genes: 1116127.3.3109_1.peg, 1116127.3.1476_14.peg, 1116127.3.1899_10.peg, 1116127.3.2927_14.peg, 1116127.3.3653_8.peg, 1116127.3.4314_5.peg, EC2848050_RS21950, EC2848050_RS00020, WP_001582253.1, WP_001716810.1, EC2848050_RS13835, EC2848050_RS04525, 1116127.3.4638_21.peg, WP_001716917.1, EC2848050_RS03750, EC2848050_RS16810, WP_001120711.1, EC2848050_RS15965, EC2848050_RS00605, WP_001296747.1

Subsystem: Urea cycle